# Tryptophan metabolism - Erwinia sp. Ejp617
KEGG pathway erj00380
Organism: Erwinia sp. Ejp617 (Prokaryotes > Bacteria > Enterobacteria > Erwinia)
Derived from the reference map by orthology, which does not show that the pathway is active here.
Class: Metabolism > Amino acid metabolism

## Reactions
* 3-Hydroxyanthranilate => Cinnavalininate. 2 3-Hydroxyanthranilate + 4 Oxygen <=> Cinnavalininate + 2 Superoxide + 2 Hydrogen peroxide + 2 H+ (R02670, EC 1.11.1.21, 1.11.1.6). Catalysed by catalase: katA (EJP617_29080); catalase-peroxidase: katG (EJP617_32240).
* Indolepyruvate => Indole-3-acetaldehyde. Indolepyruvate <=> Indole-3-acetaldehyde + CO2 (R01974, EC 4.1.1.74). Catalysed by indolepyruvate decarboxylase: ipdC (EJP617_35260).
* 2-Oxoadipate => Glutaryl-CoA. 2-Oxoadipate + CoA + NAD+ <=> Glutaryl-CoA + CO2 + NADH + H+ (R01933, EC 1.2.1.-). Catalysed by dihydrolipoyl dehydrogenase: lpdA (EJP617_03050); 2-oxoglutarate dehydrogenase E2 component (dihydrolipoamide succinyltransferase): sucB (EJP617_22920).
* Crotonoyl-CoA => (S)-3-Hydroxybutanoyl-CoA. (S)-3-Hydroxybutanoyl-CoA <=> Crotonoyl-CoA + H2O (R03026, EC 4.2.1.17). Catalysed by 3-hydroxyacyl-CoA dehydrogenase / enoyl-CoA hydratase / 3-hydroxybutyryl-CoA epimerase: fadJ (EJP617_34880); 3-hydroxyacyl-CoA dehydrogenase / enoyl-CoA hydratase / 3-hydroxybutyryl-CoA epimerase / enoyl-CoA isomerase: fadB (EJP617_14310).
* (S)-3-Hydroxybutanoyl-CoA => Acetoacetyl-CoA. (S)-3-Hydroxybutanoyl-CoA + NAD+ <=> Acetoacetyl-CoA + NADH + H+ (R01975, EC 1.1.1.35). Catalysed by 3-hydroxyacyl-CoA dehydrogenase / enoyl-CoA hydratase / 3-hydroxybutyryl-CoA epimerase: fadJ; 3-hydroxyacyl-CoA dehydrogenase / enoyl-CoA hydratase / 3-hydroxybutyryl-CoA epimerase / enoyl-CoA isomerase: fadB.
* Acetoacetyl-CoA => Acetyl-CoA. 2 Acetyl-CoA <=> CoA + Acetoacetyl-CoA (R00238, EC 2.3.1.9). Catalysed by acetyl-CoA C-acetyltransferase: vraB (EJP617_02970).
